One subsystem of Lactobacillus parabuchneri strain FAM21838 (Tjmoutinho/Lactobacillus), a genome-scale metabolic model of Lentilactobacillus parabuchneri: 6 reactions and 4 genes.
The model file names no subsystems; reactions are grouped by the subsystem or pathway that their identifiers have in BiGG, VMH, KEGG or MetaCyc, so a group may be only a fragment of its pathway.

- H2O + Acetyl-CoA + 3-Methyl-2-oxobutanoate -> CoA + H+ + 2-Isopropylmalate in the cytosol. acetyl-CoA:3-methyl-2-oxobutanoate C-acetyltransferase (thioester-hydrolysing, carboxymethyl-forming) (EC 2.3.3.13, 4.1.3.12), encoded by 152331_._18_._peg_._963.
- 2-Isopropylmalate <-> H2O + 2-Isopropylmaleate in the cytosol. 2-Isopropylmalate hydro-lyase (EC 4.2.1.33), encoded by 152331_._18_._peg_._966 or 152331_._18_._peg_._965 or (152331_._18_._peg_._965 and 152331_._18_._peg_._966).
- 3-Isopropylmalate <-> H2O + 2-Isopropylmaleate in the cytosol. 3-Isopropylmalate hydro-lyase (EC 4.2.1.33), encoded by 152331_._18_._peg_._966 or 152331_._18_._peg_._965 or (152331_._18_._peg_._965 and 152331_._18_._peg_._966).
- NAD + 3-Isopropylmalate <-> NADH + H+ + 2-isopropyl-3-oxosuccinate in the cytosol. 3-Isopropylmalate:NAD+ oxidoreductase (EC 1.1.1.85), encoded by 152331_._18_._peg_._964 or 152331_._18_._peg_._964.
- H+ + 2-isopropyl-3-oxosuccinate -> CO2 + 4MOP in the cytosol. 2-Oxo-4-methyl-3-carboxypentanoate decarboxylation, encoded by 152331_._18_._peg_._964.
- NADH + CO2 + 2-Oxobutyrate <-> NAD + D-erythro-3-Methylmalate in the cytosol. (2R,3S)-3-methylmalate:NAD+ oxidoreductase (EC 1.1.1.85), encoded by 152331_._18_._peg_._964.

Subsystem: Valine, leucine and isoleucine biosynthesis